One subsystem of Skeletal Muscle ['T1(81384)'] (ACabbia/tissueModels-distance), a genome-scale metabolic model of an organism or community that the file does not name: 6 reactions and 12 genes.
The model file names no subsystems; reactions are grouped by the subsystem or pathway that their identifiers have in BiGG, VMH, KEGG or MetaCyc, so a group may be only a fragment of its pathway.

reaction | equation | compartment | EC | gene rule | PMID
adenosylhomocysteinase | S-adenosyl-L-homocysteine + H2O ⇌ adenosine + L-homocysteine | cytoplasm | - | HGNC:343 or HGNC:344 | -
3-Mercaptolactate:NAD+ oxidoreductase | 3-mercaptolactic acid + NAD(1-) ⇌ H+ + 3-mercaptopyruvate + NADH(2-) | cytoplasm | - | HGNC:21481 or HGNC:28335 or HGNC:30866 or (HGNC:6535 and HGNC:6541) or HGNC:6535 or HGNC:6541 or HGNC:6544 | -
Sulfite:oxygen oxidoreductase Sulfur metabolism EC:1.8.3.1 | H2O + dioxygen + hydrogensulfite → hydrogen peroxide + sulfate | mitochondrion | 1.8.3.1 | HGNC:11460 | -
L-Serine hydro-lyase (adding homocysteine) Glycine, serine and threonine metabolism EC:4.2.1.22 | hydrosulfide + H+ + L-serine → L-cysteine + H2O | cytoplasm | - | HGNC:1550 | -
NADPH:CoA-glutathione oxidoreductase EC:1.8.1.9 | 2 L-cysteine + NADP(3-) ⇌ L-cystine + H+ + NADPH(4-) | cytoplasm | 1.8.1.10 | HGNC:12437 or HGNC:18155 | -
Formation of sulfocysteine | L-cysteine + 3 H+ + sulfate ⇌ H2O + S-sulfo-L-cysteine | cytoplasm | - | - | -

Genes: HGNC:343, HGNC:344, HGNC:21481, HGNC:28335, HGNC:30866, HGNC:6535, HGNC:6541, HGNC:6544, HGNC:12437, HGNC:18155, HGNC:11460, HGNC:1550

Subsystem: Methionine and cysteine metabolism